SRR22360833_bin.19 (ParkinsonLab/Chicken_microbiome): purine nucleobases degradation II (anaerobic)
Organism: an organism or community that the file does not name
5 reactions and 3 genes.

1. 5,10-methylenetetrahydrofolate:NADP+ oxidoreductase, EC 1.5.1.5
   NADP + 5-10-Methylenetetrahydrofolate <=> NADPH + 5-10-Methenyltetrahydrofolate  (cytosol)
   Genes: k141_206544_1696_2559

2. 5,10-Methenyltetrahydrofolate 5-hydrolase(decyclizing), EC 3.5.4.9
   H2O + 5-10-Methenyltetrahydrofolate <=> H+ + 10-Formyltetrahydrofolate  (cytosol)
   Genes: k141_206544_1696_2559

3. 5-Formiminotetrahydrofolate ammonia-lyase (cyclizing), EC 4.3.1.4
   2 H+ + 5-Formiminotetrahydrofolate => NH3 + 5-10-Methenyltetrahydrofolate  (cytosol)
   Genes: k141_3248_1658_2557

4. 5,10-Methylenetetrahydrofolate:glycine hydroxymethyltransferase, EC 2.1.2.1
   H2O + Glycine + 5-10-Methylenetetrahydrofolate <=> L-Serine + Tetrahydrofolate  (cytosol)
   Genes: k141_153631_4284_3052

5. 5,10-methylenetetrahydromethanopterin:glycine hydroxymethyltransferase, EC 2.1.2.1
   L-Serine + H4MPT => H2O + Glycine + 5,10-Methylenetetrahydromethanopterin  (cytosol)
   Genes: k141_153631_4284_3052 Closed in the default model.

Genes: k141_153631_4284_3052, k141_206544_1696_2559, k141_3248_1658_2557